Model Exported from COBRA Toolbox (hongzhonglu/yeast_GEM_multi_omics_analysis): Amino sugar and nucleotide sugar metabolism
Organism: Saccharomyces cerevisiae S288C
5 reactions and 6 genes.

reaction | equation | compartment | EC | gene rule | PMID
glucosamine-6-phosphate deaminase | alpha-D-glucosamine 6-phosphate + H2O => ammonium + D-fructose 6-phosphate | cytoplasm | - | - | -
N-acetylglucosamine-6-phosphate synthase | acetyl-CoA + alpha-D-glucosamine 6-phosphate => CoA + H+ + N-acetyl-D-glucosamine 6-phosphate | cytoplasm | - | GNA1 | -
NADH:ferricytochrome-b5 oxidoreductase | NADH + 2 Ferricytochrome b5 <=> H+ + NAD + 2 Ferrocytochrome b5 | cytoplasm | - | CBR1 or PGA3 | -
NADH-cytochrome b5 reductase 1 (EC 1.6.2.2) (Microsomal cytochrome b reductase) (P35) | NADH + 2 Ferricytochrome b5 <=> H+ + NAD + 2 Ferrocytochrome b5 | cytoplasm | - | CBR1 or MCR1 or PGA3 | -
[1,4-(N-Acetyl-beta-D-glucosaminyl)]n glycanohydrolase | chitin + H2O <=> N-Acetyl-D-glucosamine | cytoplasm | - | CTS2 or CTS1 | -